Pyruvate metabolism in Lactococcus cremoris subsp. cremoris MG1363
Subsystem of GEM_lactis_MG1363 (pcLactis), a genome-scale metabolic model of Lactococcus cremoris subsp. cremoris MG1363. It holds 25 reactions and 30 genes.

- L Serine -> Pyruvate + Ammonium in the cytosol. L serine deaminase (EC 4.3.1.15, 4.3.1.17, 4.3.1.19), encoded by sdaB [llmg_1733] and sdaA [llmg_1732].
- Pyruvate + Nicotinamide adenine dinucleotide + Coenzyme_A -> Acetyl_CoA + CO2 + Nicotinamide adenine dinucleotide reduced in the cytosol. pyruvate dehydrogenase (EC 2.3.1.12, 1.2.1.51, 1.8.1.4, 1.2.4.1), encoded by pdhA [llmg_0074] and pdhB [llmg_0073] and pdhC [llmg_0072] and pdhD [llmg_0071]. Closed in the default model.
- Acetyl_CoA + Phosphate <-> Acetyl_phosphate + Coenzyme_A in the cytosol. phosphotransacetylase (EC 2.3.1.8), encoded by pta [llmg_0763].
- H2O + Acetyl_phosphate -> Acetate + H + Phosphate in the cytosol. acylphosphatase (EC 3.6.1.7), encoded by llmg_0568.
- Nicotinamide adenine dinucleotide + Coenzyme_A + S 3 Methyl 2 oxopentanoate -> CO2 + 2 Methylbutanoyl CoA + Nicotinamide adenine dinucleotide reduced in the cytosol. 2 oxoisovalerate dehydrogenase acylating 3 methyl 2 oxopentanoate (EC 1.2.1.25), encoded by pdhA [llmg_0074] and pdhB [llmg_0073] and pdhC [llmg_0072] and pdhD [llmg_0071].
- Phosphate + 2 Methylbutanoyl CoA -> Coenzyme_A + 2 methylbutanoyl p in the cytosol. 2 oxobutanoyl coa phosphotransacetylation, encoded by pta [llmg_0763].
- 4 Methyl 2 oxopentanoate + Nicotinamide adenine dinucleotide + Coenzyme_A <-> CO2 + Isovaleryl_CoA + Nicotinamide adenine dinucleotide reduced in the cytosol. 2 oxoisovalerate dehydrogenase acylating 4 methyl 2 oxopentaoate (EC 1.2.1.25), encoded by pdhA [llmg_0074] and pdhB [llmg_0073] and pdhC [llmg_0072] and pdhD [llmg_0071].
- Phosphate + Isovaleryl_CoA -> Coenzyme_A + isovaleryl_phosphate in the cytosol. isovaleryl coa phosphotransacetylation, encoded by pta [llmg_0763].
- Pyruvate + ferrodoxin oxidized form 42 + Coenzyme_A <-> Acetyl_CoA + H + CO2 + ferrodoxin reduced form 42 in the cytosol. pyruvate synthase, encoded by nifJ [llmg_0447].
- Pyruvate + Coenzyme_A <-> Acetyl_CoA + Formate in the cytosol. Formate C acetyltransferase (EC 2.3.1.54), encoded by pfl [llmg_0629] and pflA [llmg_1997].
- Acetaldehyde + Nicotinamide adenine dinucleotide + Coenzyme_A <-> Acetyl_CoA + H + Nicotinamide adenine dinucleotide reduced in the cytosol. acetaldehyde dehydrogenase acetylating (EC 1.2.1.10), encoded by adhE [llmg_2432].
- 3 Methyl 2 oxobutanoate + Nicotinamide adenine dinucleotide + Coenzyme_A -> CO2 + Isobutyryl_CoA + Nicotinamide adenine dinucleotide reduced in the cytosol. 2 oxoisovalerate dehydrogenase acylating 3 methyl 2 oxobutanoate (EC 1.2.1.25), encoded by pdhA [llmg_0074] and pdhB [llmg_0073] and pdhC [llmg_0072] and pdhD [llmg_0071].
- Phosphate + Isobutyryl_CoA -> isobutyryl_phosphate + Coenzyme_A in the cytosol. isobutyryl phosphotransacetylase, encoded by pta [llmg_0763].
- Nicotinamide adenine dinucleotide + L-Lactate <-> Pyruvate + H + Nicotinamide adenine dinucleotide reduced in the cytosol. L lactate dehydrogenase (EC 1.1.1.27), encoded by ldhB [llmg_0392] or ldhX [llmg_1429] or ldh [llmg_1120].
- 2 Pyruvate + H -> CO2 + S 2 Acetolactate in the cytosol. acetolactate synthase Also catalyzes ACHBS (EC 2.2.1.6), encoded by ilvA [llmg_1276] or ilvB [llmg_1279] or ilvN [llmg_1278] or als [llmg_1309].
- H + S 2 Acetolactate -> CO2 + R Acetoin in the cytosol. acetolactate decarboxylase (EC 4.1.1.5), encoded by aldB [llmg_1275] or aldC [llmg_1464].
- Nicotinamide adenine dinucleotide + R R 2 3 Butanediol <-> R Acetoin + H + Nicotinamide adenine dinucleotide reduced in the cytosol. R R butanediol dehydrogenase (EC 1.1.1.4), encoded by butB [llmg_1642].
- Nicotinamide adenine dinucleotide + R Acetoin <-> Diacetyl + H + Nicotinamide adenine dinucleotide reduced in the cytosol. acetoin dehydrogenase (EC 1.1.1.303), encoded by butA [llmg_1641].
- H + Nicotinamide adenine dinucleotide reduced + Phenylacetaldehyde <-> Nicotinamide adenine dinucleotide + Phenylethyl_alcohol in the cytosol. aryl alcohol dehydrogenase (EC 1.1.1.1, 1.1.1.90), encoded by adhA [llmg_1991].
- L_Malate + H -> CO2 + L-Lactate in the cytosol. malolactic enzyme, encoded by mleS [llmg_1638].
- Menaquinone 8 + L-Lactate -> Menaquinol 8 + Pyruvate in the cytosol. L-Lactate dehydrogenase (menaquinone) (EC 1.1.2.3), encoded by llmg_1917 and llmg_1916 and llmg_1915.
- L-Lactate + Ubiquinone-8 -> Pyruvate + Ubiquinol-8 in the cytosol. L-Lactate dehydrogenase (ubiquinone) (EC 1.1.2.3), encoded by llmg_1917 and llmg_1916 and llmg_1915.
- Phosphoenolpyruvate + H + ADP -> Pyruvate + ATP in the cytosol. pyruvate kinase (EC 2.7.1.40), encoded by pyk [llmg_1119].
- Ethanol + Nicotinamide adenine dinucleotide <-> H + Nicotinamide adenine dinucleotide reduced + Acetaldehyde in the cytosol. alcohol dehydrogenase ethanol NAD (EC 1.1.1.1, 1.1.1.71), encoded by llmg_0955 or adhE [llmg_2432].
- H + Nicotinamide adenine dinucleotide reduced + D_Glyceraldehyde <-> Glycerol + Nicotinamide adenine dinucleotide in the cytosol. alcohol dehydrogenase glycerol (EC 1.1.1.21, 1.1.1.72), encoded by llmg_0955.

Genes: pdhA, pdhB, pdhC, pdhD, sdaB, sdaA, pta, adhA, butB, ldhB, ldhX, ldh, mleS, pyk, ilvA, ilvB, ilvN, als, nifJ, llmg_0955, adhE, pfl, pflA, llmg_0568, butA, llmg_1917, llmg_1916, llmg_1915, aldB, aldC